Lysosome - Sphingobium fuliginis ATCC 27551
KEGG pathway sufl04142
Organism: Sphingobium fuliginis ATCC 27551 (Prokaryotes > Bacteria > Alphaproteobacteria > Sphingobium)
Projected from a reference pathway through KEGG orthologs, so not all of it need apply to this organism.
Only part of this genome's gene assignments is listed here.
Class: Cellular Processes > Transport and catabolism

[Genes]
  FIL70_22375: sulfatase [K01565; EC 3.10.1.1]
